# Inositol phosphate metabolism - Bacillus subtilis subsp. natto BEST195
KEGG pathway bso00562
Organism: Bacillus subtilis subsp. natto BEST195 (Prokaryotes > Bacteria > Bacilli > Bacillus)
Projected from a reference pathway through KEGG orthologs, so not all of it need apply to this organism.
Class: Metabolism > Carbohydrate metabolism

Reactions
1D-myo-Inositol 3-phosphate => myo-Inositol. 1D-myo-Inositol 3-phosphate + H2O <=> myo-Inositol + Orthophosphate (R01187, EC 3.1.3.25). Catalysed by myo-inositol-1(or 4)-monophosphatase: yktC (BSNT_07969).
Inositol 1-phosphate => myo-Inositol. Inositol 1-phosphate + H2O <=> myo-Inositol + Orthophosphate (R01185, EC 3.1.3.25). Catalysed by myo-inositol-1(or 4)-monophosphatase: yktC.
myo-Inositol <=> 2,4,6/3,5-Pentahydroxycyclohexanone. myo-Inositol + NAD+ <=> 2,4,6/3,5-Pentahydroxycyclohexanone + NADH + H+ (R01183, EC 1.1.1.18). Catalysed by myo-inositol 2-dehydrogenase / D-chiro-inositol 1-dehydrogenase: yrbE (BSNT_09178), idh (BSNT_10657).
2,4,6/3,5-Pentahydroxycyclohexanone <=> 3D-3,5/4-Trihydroxycyclohexane-1,2-dione. 2,4,6/3,5-Pentahydroxycyclohexanone <=> 3D-3,5/4-Trihydroxycyclohexane-1,2-dione + H2O (R02782, EC 4.2.1.44). Catalysed by inosose dehydratase: iolE (BSNT_10659).
3D-3,5/4-Trihydroxycyclohexane-1,2-dione => 5-Deoxy-D-glucuronate. 3D-3,5/4-Trihydroxycyclohexane-1,2-dione + H2O <=> 5-Deoxy-D-glucuronate (R08603, EC 3.7.1.22). Catalysed by 3D-(3,5/4)-trihydroxycyclohexane-1,2-dione acylhydrolase (decyclizing): iolD (BSNT_10660).
5-Deoxy-D-glucuronate <=> 2-Deoxy-5-keto-D-gluconic acid (R08503, EC 5.3.1.30). Catalysed by 5-deoxy-glucuronate isomerase: iolB (BSNT_10662).
2-Deoxy-5-keto-D-gluconic acid => 2-Deoxy-5-keto-D-gluconic acid 6-phosphate. 2-Deoxy-5-keto-D-gluconic acid + ATP <=> 2-Deoxy-5-keto-D-gluconic acid 6-phosphate + ADP (R05661, EC 2.7.1.92). Catalysed by 5-dehydro-2-deoxygluconokinase: iolC (BSNT_10661).
2-Deoxy-5-keto-D-gluconic acid 6-phosphate => Glycerone phosphate + 3-Oxopropanoate. 2-Deoxy-5-keto-D-gluconic acid 6-phosphate <=> 3-Oxopropanoate + Glycerone phosphate (R05378, EC 4.1.2.29). Catalysed by 6-phospho-5-dehydro-2-deoxy-D-gluconate aldolase: fbaB (BSNT_10654).
3-Oxopropanoate => Acetyl-CoA. 3-Oxopropanoate + CoA + NAD+ <=> Acetyl-CoA + CO2 + NADH + H+ (R00705, EC 1.2.1.18, 1.2.1.27). Catalysed by malonate-semialdehyde dehydrogenase (acetylating) / methylmalonate-semialdehyde dehydrogenase: mmsA (BSNT_10663).
3-Oxopropanoate => Acetyl-CoA. 3-Oxopropanoate + CoA + NADP+ <=> Acetyl-CoA + CO2 + NADPH + H+ (R00706, EC 1.2.1.18). Catalysed by malonate-semialdehyde dehydrogenase (acetylating) / methylmalonate-semialdehyde dehydrogenase: mmsA.
Glycerone phosphate => D-Glyceraldehyde 3-phosphate. D-Glyceraldehyde 3-phosphate <=> Glycerone phosphate (R01015, EC 5.3.1.1). Catalysed by triosephosphate isomerase (TIM): tpiA (BSNT_09970).
myo-Inositol 4-phosphate => myo-Inositol. myo-Inositol 4-phosphate + H2O <=> myo-Inositol + Orthophosphate (R01186, EC 3.1.3.25). Catalysed by myo-inositol-1(or 4)-monophosphatase: yktC.
Phytic acid => D-myo-Inositol 1,2,4,5,6-pentakisphosphate. Phytic acid + H2O <=> D-myo-Inositol 1,2,4,5,6-pentakisphosphate + Orthophosphate (R03371, EC 3.1.3.8). Catalysed by 3-phytase: phy (BSNT_08555).
1D-chiro-Inositol <=> 1-Keto-D-chiro-inositol. 1D-chiro-Inositol + NAD+ <=> 1-Keto-D-chiro-inositol + NADH + H+ (R09951, EC 1.1.1.369). Catalysed by myo-inositol 2-dehydrogenase / D-chiro-inositol 1-dehydrogenase: yrbE, idh.
1-Keto-D-chiro-inositol <=> 2,4,6/3,5-Pentahydroxycyclohexanone (R09952, EC 5.3.99.11). Catalysed by 2-keto-myo-inositol isomerase: iolI (BSNT_10655).
scyllo-Inositol <=> 2,4,6/3,5-Pentahydroxycyclohexanone. scyllo-Inositol + NAD+ <=> 2,4,6/3,5-Pentahydroxycyclohexanone + NADH + H+ (R09953, EC 1.1.1.370). Catalysed by scyllo-inositol 2-dehydrogenase (NAD+): yisS (BSNT_07532).
scyllo-Inositol <=> 2,4,6/3,5-Pentahydroxycyclohexanone. scyllo-Inositol + NADP+ <=> 2,4,6/3,5-Pentahydroxycyclohexanone + NADPH + H+ (R09954, EC 1.1.1.371, 1.1.1.-). Catalysed by scyllo-inositol 2-dehydrogenase (NADP+): yvaA (BSNT_09872); scyllo-inositol 2-dehydrogenase (NADP+): yulF (BSNT_09569).
